A KEGG organism pathway
Organism: Kosakonia pseudosacchari (Prokaryotes > Bacteria > Enterobacteria > Kosakonia) (part 6 of 10)
The steps and any description are KEGG's general ones. This genome's genes are matched to them by orthology.

Reaction sequence 83
(8) 5-Methoxy-2-methyl-3-(all-trans-polyprenyl)benzene-1,4-diol <=> 3-Demethylubiquinol. 5-Methoxy-2-methyl-3-(all-trans-polyprenyl)benzene-1,4-diol + Prephenate + Acceptor <=> 3-Demethylubiquinol + Phenylpyruvate + CO2 + Reduced acceptor (R13441, EC 1.97.1.15). Catalysed by 2-(all-trans-polyprenyl)phenol 6-hydroxylase (prephenate) UbiU: IP581_20415; 2-(all-trans-polyprenyl)phenol 6-hydroxylase (prephenate) UbiV: IP581_20420.
(9) 3-Demethylubiquinol <=> Ubiquinol. Reaction R12657 (ubiG), as in step 9 of reaction sequence 19.

Reaction sequence 84 (genes listed for only part of it)
(1) Uroporphyrinogen III <=> Precorrin 2. Reaction R03194 (cobA, hemX), as in step 6 of reaction sequence 24.
(2) Precorrin 2 <=> Precorrin 3A. S-Adenosyl-L-methionine + Precorrin 2 <=> S-Adenosyl-L-homocysteine + Precorrin 3A + H+ (R03948, EC 2.1.1.130). Catalysed by precorrin-2/cobalt-factor-2 C20-methyltransferase: IP581_14365.
(3) Precorrin 3A <=> Precorrin 3B. Reaction R05217. No gene is listed for this step.
(4) Precorrin 3B <=> Precorrin 4. S-Adenosyl-L-methionine + Precorrin 3B <=> S-Adenosyl-L-homocysteine + Precorrin 4 (R05180, EC 2.1.1.131). Catalysed by precorrin-3B C17-methyltransferase / cobalt-factor III methyltransferase: IP581_14380.
(5) Precorrin 4 <=> Precorrin 5. S-Adenosyl-L-methionine + Precorrin 4 <=> S-Adenosyl-L-homocysteine + Precorrin 5 (R05181, EC 2.1.1.133). Catalysed by precorrin-4/cobalt-precorrin-4 C11-methyltransferase: IP581_14390.
(6) Precorrin 5 <=> Precorrin 6X. Reaction R05219. No gene is listed for this step.
(7) Precorrin 6X <=> Precorrin 6Y. Precorrin 6Y + NADP+ <=> Precorrin 6X + NADPH + H+ (R05150, EC 1.3.1.54). Catalysed by precorrin-6A/cobalt-precorrin-6A reductase: IP581_14375.
(8) Precorrin 6Y <=> Precorrin 8X. Reaction R05149. No gene is listed for this step.
(9) Precorrin 8X <=> Hydrogenobyrinate (R05177, EC 5.4.99.61). Catalysed by precorrin-8X/cobalt-precorrin-8 methylmutase: IP581_14410.
(10) Hydrogenobyrinate <=> Hydrogenobyrinate a,c diamide. Hydrogenobyrinate + 2 L-Glutamine + 2 ATP + 2 H2O <=> Hydrogenobyrinate a,c diamide + 2 Orthophosphate + 2 L-Glutamate + 2 ADP (R05224, EC 6.3.5.9). Catalysed by cobyrinic acid a,c-diamide synthase: IP581_14420.
(11) Hydrogenobyrinate a,c diamide <=> Cob(II)yrinate a,c diamide. Reaction R05227. No gene is listed for this step.

Reaction sequence 85 (genes listed for only part of it)
(1) Oxaloacetate + Propanoyl-CoA <=> 2-Methylcitrate. Reaction R00931. No gene is listed for this step.
(2) 2-Methylcitrate <=> 2-Methyl-trans-aconitate. Reaction R11263. No gene is listed for this step.
(3) 2-Methyl-trans-aconitate <=> (Z)-But-2-ene-1,2,3-tricarboxylate. Reaction R11264. No gene is listed for this step.
(4) (Z)-But-2-ene-1,2,3-tricarboxylate <=> (2S,3R)-3-Hydroxybutane-1,2,3-tricarboxylate. (2S,3R)-3-Hydroxybutane-1,2,3-tricarboxylate <=> (Z)-But-2-ene-1,2,3-tricarboxylate + H2O (R04425, EC 4.2.1.99). Catalysed by aconitate hydratase 2 / 2-methylisocitrate dehydratase: acnB; aconitate hydratase A / 2-methylisocitrate dehydratase: acnA.
(5) (2S,3R)-3-Hydroxybutane-1,2,3-tricarboxylate <=> Succinate. (2S,3R)-3-Hydroxybutane-1,2,3-tricarboxylate <=> Pyruvate + Succinate (R00409, EC 4.1.3.30). Catalysed by isocitrate/methylisocitrate lyase: aceA.
(6) Succinate <=> Fumarate. Reaction R02164 (sdhA, IP581_06715, sdhC, sdhD, frdA, IP581_02050, frdC, frdD), as in step 8 of reaction sequence 4.
(7) Fumarate <=> (S)-Malate. Reaction R01082 (fumD, IP581_10355, IP581_12980, fumC), as in step 9 of reaction sequence 4.
(8) (S)-Malate <=> Oxaloacetate. Reaction R00342 (mdh), as in step 10 of reaction sequence 4. Alternatively: Reaction R00361 (mqo), as in step 10 of reaction sequence 4.

Reaction sequence 86 (genes listed for only part of it)
(1) L-Methionine <=> S-Adenosyl-L-methionine. Reaction R00177 (metK), as in step 1 of reaction sequence 9.
(2) S-Adenosyl-L-methionine <=> S-Adenosyl-L-homocysteine. Reaction R10404. No gene is listed for this step.
(3) S-Adenosyl-L-homocysteine <=> S-Ribosyl-L-homocysteine. S-Adenosyl-L-homocysteine + H2O <=> S-Ribosyl-L-homocysteine + Adenine (R00194, EC 3.2.2.9). Catalysed by adenosylhomocysteine nucleosidase: mtnN.
(4) S-Ribosyl-L-homocysteine <=> L-Homocysteine. S-Ribosyl-L-homocysteine <=> (S)-4,5-Dihydroxypentane-2,3-dione + L-Homocysteine (R01291, EC 4.4.1.21). Catalysed by S-ribosylhomocysteine lyase: luxS (IP581_17905).
(5) L-Homocysteine <=> L-Cystathionine. Reaction R10305. No gene is listed for this step.
(6) L-Cystathionine <=> L-Cysteine. Reaction R01001 (IP581_18790), as in step 2 of reaction sequence 73.

Reaction sequence 87 (genes listed for only part of it)
(1) L-Lysine <=> Cadaverine. L-Lysine <=> Cadaverine + CO2 (R00462, EC 4.1.1.18). Catalysed by lysine decarboxylase: IP581_04170.
(2) Cadaverine <=> 5-Aminopentanal. Cadaverine + 2-Oxoglutarate <=> 5-Aminopentanal + L-Glutamate (R12214, EC 2.6.1.82). Catalysed by putrescine aminotransferase: ygjG (IP581_20135).
(3) 5-Aminopentanal <=> 5-Aminopentanoate. 5-Aminopentanal + NAD+ + H2O <=> 5-Aminopentanoate + NADH + H+ (R12215, EC 1.2.1.19). Catalysed by aminobutyraldehyde dehydrogenase: patD (IP581_11565).
(4) 5-Aminopentanoate <=> 5-Oxopentanoate. Reaction R02274. No gene is listed for this step.
(5) 5-Oxopentanoate <=> Glutarate. 5-Oxopentanoate + NAD+ + H2O <=> Glutarate + NADH + H+ (R02401, EC 1.2.1.20). Catalysed by succinate-semialdehyde dehydrogenase / glutarate-semialdehyde dehydrogenase: IP581_03100, IP581_20790.
(6) Glutarate + 2-Oxoglutarate <=> (S)-2-Hydroxyglutarate + Succinate. Reaction R12216. No gene is listed for this step.
(7) (S)-2-Hydroxyglutarate <=> 2-Oxoglutarate. Reaction R12217. No gene is listed for this step.

Reaction sequence 88 (genes listed for only part of it)
(1) AMP <=> IMP. Reaction R00181. No gene is listed for this step.
(2) IMP <=> Inosine. IMP + H2O <=> Inosine + Orthophosphate (R01126, EC 3.1.3.5, 3.1.3.-). Catalysed by 5'-nucleotidase: IP581_06545; 5'/3'-nucleotidase: surE (IP581_18455); 5'-nucleotidase / UDP-sugar diphosphatase: IP581_05465; GMP/IMP 5'-nucleotidase: yrfG (IP581_21510).
(3) From the substrate of step 1: AMP <=> Adenosine. AMP + H2O <=> Adenosine + Orthophosphate (R00183, EC 3.1.3.5). Catalysed by 5'-nucleotidase: IP581_06545; 5'/3'-nucleotidase: surE; 5'-nucleotidase / UDP-sugar diphosphatase: IP581_05465.
(4) Adenosine <=> Inosine. Adenosine + H2O <=> Inosine + Ammonia (R01560, EC 3.5.4.4). Catalysed by adenosine deaminase: add (IP581_10330); purine-nucleoside/S-methyl-5'-thioadenosine phosphorylase / adenosine deaminase: pgeF.
(5) Inosine <=> Hypoxanthine. Inosine + Orthophosphate <=> Hypoxanthine + alpha-D-Ribose 1-phosphate (R01863, EC 2.4.2.1). Catalysed by purine-nucleoside phosphorylase: deoD (IP581_03290); purine-nucleoside/S-methyl-5'-thioadenosine phosphorylase / adenosine deaminase: pgeF; purine/pyrimidine-nucleoside phosphorylase: ppnP (IP581_04865).
(6) Hypoxanthine <=> Xanthine. Reaction R01768 or R01769. No gene is listed for this step.
(7) Xanthine <=> Urate. Reaction R02103 or R02107. No gene is listed for this step.

Reaction sequence 89 (genes listed for only part of it)
(1) Tetrahydrofolate <=> 5,10-Methylenetetrahydrofolate. 5,10-Methylenetetrahydrofolate + Glycine + H2O <=> Tetrahydrofolate + L-Serine (R00945, EC 2.1.2.1). Catalysed by glycine hydroxymethyltransferase: IP581_16870.
(2) 5,10-Methylenetetrahydrofolate <=> 5,10-Methenyltetrahydrofolate. 5,10-Methylenetetrahydrofolate + NADP+ <=> 5,10-Methenyltetrahydrofolate + NADPH (R01220, EC 1.5.1.5). Catalysed by methylenetetrahydrofolate dehydrogenase (NADP+) / methenyltetrahydrofolate cyclohydrolase: folD (IP581_05610).
(3) 5,10-Methenyltetrahydrofolate <=> 10-Formyltetrahydrofolate. 5,10-Methenyltetrahydrofolate + H2O <=> 10-Formyltetrahydrofolate + H+ (R01655, EC 3.5.4.9). Catalysed by methylenetetrahydrofolate dehydrogenase (NADP+) / methenyltetrahydrofolate cyclohydrolase: folD.
(4) 10-Formyltetrahydrofolate <=> Tetrahydrofolate. Reaction R00943. No gene is listed for this step.

Reaction sequence 90 (genes listed for only part of it)
(1) Pyruvate <=> (R)-2-Methylmalate. Reaction R07399. No gene is listed for this step.
(2) (R)-2-Methylmalate <=> 2-Methylmaleate. (R)-2-Methylmalate <=> 2-Methylmaleate + H2O (R03896, EC 4.2.1.35). Catalysed by 3-isopropylmalate/(R)-2-methylmalate dehydratase large subunit: leuC; 3-isopropylmalate/(R)-2-methylmalate dehydratase small subunit: leuD.
(3) 2-Methylmaleate <=> D-erythro-3-Methylmalate. 2-Methylmaleate + H2O <=> D-erythro-3-Methylmalate (R03898, EC 4.2.1.35). Catalysed by 3-isopropylmalate/(R)-2-methylmalate dehydratase large subunit: leuC; 3-isopropylmalate/(R)-2-methylmalate dehydratase small subunit: leuD.
(4) D-erythro-3-Methylmalate <=> 2-Oxobutanoate. 2-Oxobutanoate + CO2 + NADH + H+ <=> D-erythro-3-Methylmalate + NAD+ (R00994, EC 1.1.1.85). Catalysed by 3-isopropylmalate dehydrogenase: leuB.

Reaction sequence 91 (genes listed for only part of it)
(1) Pectin <=> Pectate. Pectin + n H2O <=> n Methanol + Pectate (R02362, EC 3.1.1.11). Catalysed by pectinesterase: IP581_06930, IP581_19460.
(2) Pectate <=> Digalacturonate. Pectate + H2O <=> Digalacturonate + Pectate (R02360, EC 3.2.1.15). Catalysed by polygalacturonase: IP581_08285.
(3) Digalacturonate <=> D-Galacturonate. Reaction R07413. No gene is listed for this step.

Reaction sequence 92 (genes listed for only part of it)
(1) GMP <=> Guanosine. GMP + H2O <=> Guanosine + Orthophosphate (R01227, EC 3.1.3.5, 3.1.3.-). Catalysed by 5'-nucleotidase: IP581_06545; 5'/3'-nucleotidase: surE; 5'-nucleotidase / UDP-sugar diphosphatase: IP581_05465; GMP/IMP 5'-nucleotidase: yrfG.
(2) Guanosine <=> Guanine. Guanosine + Orthophosphate <=> Guanine + alpha-D-Ribose 1-phosphate (R02147, EC 2.4.2.1). Catalysed by purine-nucleoside phosphorylase: deoD; purine-nucleoside/S-methyl-5'-thioadenosine phosphorylase / adenosine deaminase: pgeF; purine/pyrimidine-nucleoside phosphorylase: ppnP.
(3) Guanine <=> Xanthine. Reaction R01676. No gene is listed for this step.
(4) Xanthine <=> Urate. Reaction R02103 or R02107. No gene is listed for this step.

Reaction sequence 93 (genes listed for only part of it)
(1) Sedoheptulose 7-phosphate <=> D-glycero-alpha-D-manno-Heptose 7-phosphate (R09769, EC 5.3.1.28). Catalysed by D-sedoheptulose 7-phosphate isomerase: lpcA.
(2) D-glycero-alpha-D-manno-Heptose 7-phosphate <=> D-glycero-alpha-D-manno-Heptose 1,7-bisphosphate. Reaction R09770. No gene is listed for this step.
(3) D-glycero-alpha-D-manno-Heptose 1,7-bisphosphate <=> D-glycero-alpha-D-manno-Heptose 1-phosphate. D-glycero-alpha-D-manno-Heptose 1,7-bisphosphate + H2O <=> D-glycero-alpha-D-manno-Heptose 1-phosphate + Orthophosphate (R09771, EC 3.1.3.83). Catalysed by D-glycero-D-manno-heptose 1,7-bisphosphate phosphatase: gmhB.
(4) D-glycero-alpha-D-manno-Heptose 1-phosphate <=> GDP-D-glycero-alpha-D-manno-heptose. Reaction R09772. No gene is listed for this step.

Further reactions
* 3-Oxopropanoate <=> 3-Hydroxypropanoate. 3-Hydroxypropanoate + NADP+ <=> 3-Oxopropanoate + NADPH + H+ (R09289, EC 1.1.1.-). Catalysed by 3-hydroxy acid dehydrogenase / malonic semialdehyde reductase: ydfG (IP581_10650).
* 3-Hydroxypropionyl-CoA <=> Propenoyl-CoA. 3-Hydroxypropionyl-CoA <=> Propenoyl-CoA + H2O (R03045, EC 4.2.1.17). Catalysed by 3-hydroxyacyl-CoA dehydrogenase / enoyl-CoA hydratase / 3-hydroxybutyryl-CoA epimerase: fadJ; 3-hydroxyacyl-CoA dehydrogenase / enoyl-CoA hydratase / 3-hydroxybutyryl-CoA epimerase / enoyl-CoA isomerase: fadB.
* (R)-Methylmalonyl-CoA <=> Succinyl-CoA (R00833, EC 5.4.99.2). Catalysed by methylmalonyl-CoA mutase: scpA (IP581_05685).
* 2-Hydroxymuconate <=> gamma-Oxalocrotonate (R03966, EC 5.3.2.6). Catalysed by 4-oxalocrotonate tautomerase: pptA (IP581_11375).
* Acetaldehyde <=> Acetyl-CoA. Acetaldehyde + CoA + NAD+ <=> Acetyl-CoA + NADH + H+ (R00228, EC 1.2.1.10). Catalysed by acetaldehyde dehydrogenase / alcohol dehydrogenase: adhE (IP581_12340).
* 2-Hydroxy-5-methyl-cis,cis-muconate <=> 2-Oxo-5-methyl-cis-muconate (R05389, EC 5.3.2.6). Catalysed by 4-oxalocrotonate tautomerase: pptA.
* 3-Oxo-OPC8-CoA <=> OPC6-CoA. OPC6-CoA + Acetyl-CoA <=> CoA + 3-Oxo-OPC8-CoA (R07891, EC 2.3.1.16). Catalysed by acetyl-CoA acyltransferase: fadA, fadI.
* 3-Oxo-OPC6-CoA <=> OPC4-CoA. OPC4-CoA + Acetyl-CoA <=> CoA + 3-Oxo-OPC6-CoA (R07895, EC 2.3.1.16). Catalysed by acetyl-CoA acyltransferase: fadA, fadI.
* 3-Oxo-OPC4-CoA <=> (+)-7-Isojasmonic acid CoA. (+)-7-Isojasmonic acid CoA + Acetyl-CoA <=> CoA + 3-Oxo-OPC4-CoA (R07899, EC 2.3.1.16). Catalysed by acetyl-CoA acyltransferase: fadA, fadI.
* 2-Oxoglutarate + Acetyl-CoA <=> (R)-2-Hydroxybutane-1,2,4-tricarboxylate. Acetyl-CoA + H2O + 2-Oxoglutarate <=> (R)-2-Hydroxybutane-1,2,4-tricarboxylate + CoA (R00271, EC 2.3.3.14). Catalysed by homocitrate synthase NifV: nifV (IP581_10875).
* Acetoacetyl-CoA <=> (R)-3-Hydroxybutanoyl-CoA. (R)-3-Hydroxybutanoyl-CoA + NADP+ <=> Acetoacetyl-CoA + NADPH + H+ (R01977, EC 1.1.1.36). Catalysed by acetoacetyl-CoA reductase: phbB (IP581_10445).
* (R)-3-Hydroxybutanoyl-CoA <=> Crotonoyl-CoA. (R)-3-Hydroxybutanoyl-CoA <=> Crotonoyl-CoA + H2O (R03027, EC 4.2.1.55). Catalysed by 3-hydroxybutyryl-CoA dehydratase: IP581_10455, IP581_17690.
* 2-Oxoglutarate <=> L-Glutamate. L-Glutamate + NADP+ + H2O <=> 2-Oxoglutarate + Ammonia + NADPH + H+ (R00248, EC 1.4.1.13, 1.4.1.4). Catalysed by glutamate dehydrogenase (NADP+): gdhA (IP581_09760); glutamate synthase (NADPH) large chain: gltB (IP581_20715); glutamate synthase (NADPH) small chain: IP581_20720.
* trans-Anhydromevalonate 5-phosphate <=> Isopentenyl phosphate. trans-Anhydromevalonate 5-phosphate <=> Isopentenyl phosphate + CO2 (R12895, EC 4.1.1.126). Catalysed by flavin prenyltransferase: IP581_15750.
* L-Lysine <=> D-Lysine (R00460, EC 5.1.1.10). Catalysed by amino-acid racemase: IP581_18705.
* 2-Oxoadipate <=> (R)-2-Hydroxyglutarate. 2-Oxoadipate + Oxygen <=> (R)-2-Hydroxyglutarate + CO2 (R13011, EC 1.13.11.93). Catalysed by 2-oxoadipate dioxygenase/decarboxylase: IP581_11745.
* Hydroxypyruvate <=> D-Glycerate. D-Glycerate + NAD+ <=> Hydroxypyruvate + NADH + H+ (R01388, EC 1.1.1.81). Catalysed by glyoxylate/hydroxypyruvate/2-ketogluconate reductase: ghrB (IP581_22285); glyoxylate/hydroxypyruvate reductase: ghrA (IP581_08650).
* D-Glycerate <=> 2-Phospho-D-glycerate. D-Glycerate + ATP <=> 2-Phospho-D-glycerate + ADP (R08572, EC 2.7.1.165). Catalysed by glycerate 2-kinase: IP581_04420, garK (IP581_20285).
* 2-Phosphoglycolate <=> Glycolate. 2-Phosphoglycolate + H2O <=> Glycolate + Orthophosphate (R01334, EC 3.1.3.18). Catalysed by phosphoglycolate phosphatase: gph (IP581_21440).
* Hydroxypyruvate <=> D-Glycerate. D-Glycerate + NADP+ <=> Hydroxypyruvate + NADPH + H+ (R01392, EC 1.1.1.79, 1.1.1.81). Catalysed by glyoxylate/hydroxypyruvate/2-ketogluconate reductase: ghrB; glyoxylate/hydroxypyruvate reductase: ghrA.
* Uridine <=> alpha-D-Ribose 1-phosphate. Uridine + Orthophosphate <=> Uracil + alpha-D-Ribose 1-phosphate (R01876, EC 2.4.2.2, 2.4.2.3). Catalysed by uridine phosphorylase: udp (IP581_00945); purine/pyrimidine-nucleoside phosphorylase: ppnP.
* D-Xylulose <=> D-Xylulose 5-phosphate. ATP + D-Xylulose <=> ADP + D-Xylulose 5-phosphate (R01639, EC 2.7.1.17). Catalysed by xylulokinase: xylB (IP581_22350).
* 5-Carboxy-2-pentenoyl-CoA <=> (3S)-3-Hydroxyadipyl-CoA. 5-Carboxy-2-pentenoyl-CoA + H2O <=> (3S)-3-Hydroxyadipyl-CoA (R06942, EC 4.2.1.17). Catalysed by 3-hydroxyacyl-CoA dehydrogenase / enoyl-CoA hydratase / 3-hydroxybutyryl-CoA epimerase: fadJ; 3-hydroxyacyl-CoA dehydrogenase / enoyl-CoA hydratase / 3-hydroxybutyryl-CoA epimerase / enoyl-CoA isomerase: fadB.
* (3S)-3-Hydroxyadipyl-CoA <=> 3-Oxoadipyl-CoA. (3S)-3-Hydroxyadipyl-CoA + NAD+ <=> 3-Oxoadipyl-CoA + NADH + H+ (R06941, EC 1.1.1.35). Catalysed by 3-hydroxyacyl-CoA dehydrogenase / enoyl-CoA hydratase / 3-hydroxybutyryl-CoA epimerase: fadJ; 3-hydroxyacyl-CoA dehydrogenase / enoyl-CoA hydratase / 3-hydroxybutyryl-CoA epimerase / enoyl-CoA isomerase: fadB.
* 3-Oxoadipyl-CoA <=> Succinyl-CoA. Succinyl-CoA + Acetyl-CoA <=> CoA + 3-Oxoadipyl-CoA (R00829, EC 2.3.1.16). Catalysed by acetyl-CoA acyltransferase: fadA, fadI.
* 3,4-Dihydroxy-L-phenylalanine <=> 4,5-seco-Dopa. 3,4-Dihydroxy-L-phenylalanine + Oxygen <=> 4,5-seco-Dopa (R08836, EC 1.13.11.-). Catalysed by 4,5-DOPA dioxygenase extradiol: ygiD (IP581_19760).
* Coproporphyrin III <=> Fe-coproporphyrin III. Fe-coproporphyrin III + 2 H+ <=> Coproporphyrin III + Fe2+ (R11329, EC 4.99.1.9). Catalysed by protoporphyrin/coproporphyrin ferrochelatase: hemH.
* L-Leucine <=> 4-Methyl-2-oxopentanoate. L-Leucine + 2-Oxoglutarate <=> 4-Methyl-2-oxopentanoate + L-Glutamate (R01090, EC 2.6.1.42). Catalysed by branched-chain amino acid aminotransferase: IP581_00670.
* Oxaloacetate <=> L-Aspartate. L-Aspartate + 2-Oxoglutarate <=> Oxaloacetate + L-Glutamate (R00355, EC 2.6.1.1). Catalysed by aspartate aminotransferase: IP581_07855.
* Pyruvate <=> L-Alanine. L-Alanine + 2-Oxoglutarate <=> Pyruvate + L-Glutamate (R00258, EC 2.6.1.2). Catalysed by alanine-synthesizing transaminase: IP581_15620.
* N-Acetyl-L-citrulline <=> L-Citrulline. N-Acetyl-L-citrulline + H2O <=> Acetate + L-Citrulline (R09107, EC 3.5.1.16). Catalysed by acetylornithine deacetylase: argE.
* Anthraniloyl-CoA <=> 2-Methylquinolin-4-ol. Anthraniloyl-CoA + 2 Malonyl-CoA <=> 2-Methylquinolin-4-ol + 3 CO2 + 3 CoA (R12049, EC 2.3.1.-). Catalysed by acyl carrier protein: IP581_08070.
* Indoleglycerol phosphate <=> Indole. Indoleglycerol phosphate <=> Indole + D-Glyceraldehyde 3-phosphate (R02340, EC 4.2.1.20). Catalysed by tryptophan synthase alpha chain: trpA; tryptophan synthase beta chain: trpB.
* Nitrogen <=> Ammonia. 16 ATP + Nitrogen + 8 Reduced ferredoxin + 8 H+ + 16 H2O <=> 16 Orthophosphate + 16 ADP + 8 Oxidized ferredoxin + 2 Ammonia + Hydrogen (R05185, EC 1.18.6.1). Catalysed by nitrogenase molybdenum-iron protein alpha chain: nifD (IP581_10920); nitrogenase iron protein NifH: nifH (IP581_10925); nitrogenase molybdenum-iron protein beta chain: nifK (IP581_10915).
* Acetate <=> Acetyl-CoA. ATP + Acetate + CoA <=> AMP + Diphosphate + Acetyl-CoA (R00235, EC 6.2.1.1). Catalysed by acetyl-CoA synthetase: acs (IP581_01725).
* L-Gulonate <=> L-Gulono-1,4-lactone. L-Gulono-1,4-lactone + H2O <=> L-Gulonate (R02933, EC 3.1.1.17). Catalysed by gluconolactonase: IP581_22610.
* CO2 <=> Formate. CO2 + Hydrogen <=> Formate (R12754, EC 1.17.98.5). Catalysed by formate dehydrogenase (hydrogenase) / hydrogen-dependent carbon dioxide reductase: fdhF (IP581_01760), fdhF (IP581_18050).
* 5,10-Methylenetetrahydrofolate <=> 5-Methyltetrahydrofolate. 5-Methyltetrahydrofolate + NAD+ <=> 5,10-Methylenetetrahydrofolate + NADH + H+ (R07168, EC 1.5.1.54). Catalysed by methylenetetrahydrofolate reductase (NADH): metF (IP581_00520).
* Thiamin monophosphate <=> Thiamine. Thiamin monophosphate + H2O <=> Thiamine + Orthophosphate (R02135, EC 3.1.3.1, 3.1.3.100). Catalysed by alkaline phosphatase: phoA; ribosome biogenesis GTPase / thiamine phosphate phosphatase: rsgA (IP581_02075).
* UDP-N-acetyl-alpha-D-glucosamine <=> UDP-2-acetamido-2,6-dideoxy-beta-L-arabino-hexos-4-ulose. UDP-N-acetyl-alpha-D-glucosamine <=> UDP-2-acetamido-2,6-dideoxy-beta-L-arabino-hexos-4-ulose + H2O (R09697, EC 4.2.1.115). Catalysed by UDP-N-acetylglucosamine 4,6-dehydratase: pseB (IP581_14595).
* 2-trans,6-trans-Farnesal <=> Farnesoic acid. 2-trans,6-trans-Farnesal + NAD+ + H2O <=> Farnesoic acid + NADH + H+ (R08146, EC 1.2.1.3). Catalysed by aldehyde dehydrogenase (NAD+): IP581_10820.
* (S)-Allantoin <=> Allantoate. (S)-Allantoin + H2O <=> Allantoate (R02425, EC 3.5.2.5). Catalysed by allantoinase: puuE (IP581_04350).
* L-Threonine <=> 2-Oxobutanoate. L-Threonine <=> 2-Oxobutanoate + Ammonia (R00996, EC 4.3.1.19). Catalysed by threonine dehydratase: ilvA (IP581_00680).
* (Gal)1 (GlcNAc)2 (S)1 <=> (Gal)1 (GlcNAc)1 (S)1. G13074 + H2O <=> G01391 + N-Acetyl-D-glucosamine (R07809, EC 3.2.1.52). Catalysed by hexosaminidase: IP581_02545, IP581_06585.
* (Gal)1 (GlcNAc)2 (S)2 <=> (Gal)1 (GlcNAc)1 (S)1. G13073 + H2O <=> G01391 + N-Acetyl-D-glucosamine 6-sulfate (R07810, EC 3.2.1.52). Catalysed by hexosaminidase: IP581_02545, IP581_06585.
* 7,8-Dihydroneopterin 3'-triphosphate <=> 6-Pyruvoyltetrahydropterin. 7,8-Dihydroneopterin 3'-triphosphate <=> 6-Pyruvoyltetrahydropterin + Triphosphate (R04286, EC 4.2.3.12). Catalysed by 6-pyruvoyltetrahydropterin/6-carboxytetrahydropterin synthase: queD.
* Ammonia <=> L-Glutamine. ATP + L-Glutamate + Ammonia <=> ADP + Orthophosphate + L-Glutamine (R00253, EC 6.3.1.2). Catalysed by glutamine synthetase: glnA (IP581_00160).
* Pseudaminic acid <=> CMP-pseudaminic acid. Pseudaminic acid + CTP <=> CMP-pseudaminic acid + Diphosphate (R09843, EC 2.7.7.81). Catalysed by pseudaminic acid cytidylyltransferase: pseF (IP581_14585).
* (2R)-O-Phospho-3-sulfolactate <=> (2R)-3-Sulfolactate. (2R)-O-Phospho-3-sulfolactate + H2O <=> (2R)-3-Sulfolactate + Orthophosphate (R05789, EC 3.1.3.71). Catalysed by 2-phosphosulfolactate phosphatase: IP581_07430.
* (2R)-3-Sulfolactate <=> 3-Sulfopyruvate. (2R)-3-Sulfolactate + NAD+ <=> 3-Sulfopyruvate + NADH + H+ (R07136, EC 1.1.1.37). Catalysed by malate dehydrogenase: mdh.
* L-Aspartate 4-semialdehyde <=> L-2,4-Diaminobutanoate. L-Glutamate + L-Aspartate 4-semialdehyde <=> 2-Oxoglutarate + L-2,4-Diaminobutanoate (R06977, EC 2.6.1.76). Catalysed by diaminobutyrate-2-oxoglutarate transaminase: IP581_11030.
* O-Phospho-L-homoserine <=> L-Threonine. O-Phospho-L-homoserine + H2O <=> L-Threonine + Orthophosphate (R01466, EC 4.2.3.1). Catalysed by threonine synthase: thrC (IP581_03410).
* Reduced FMN <=> FMN. Reduced FMN + NAD+ <=> FMN + NADH + H+ (R05705, EC 1.5.1.41). Catalysed by NAD(P)H-flavin reductase: fre (IP581_01000).
* Ascorbate <=> L-Ascorbate 6-phosphate. Protein N(pi)-phospho-L-histidine + Ascorbate <=> Protein histidine + L-Ascorbate 6-phosphate (R07671, EC 2.7.1.194). Catalysed by ascorbate PTS system EIIA or EIIAB component: IP581_15680; ascorbate PTS system EIIB component: IP581_15675; ascorbate PTS system EIIC component: IP581_15670.
* L-Ribulose 5-phosphate <=> D-Xylulose 5-phosphate (R05850, EC 5.1.3.4). Catalysed by L-ribulose-5-phosphate 4-epimerase: araD (IP581_03595).
* 1-Dephospho-KDO2-lipid A <=> 1-PEtN-KDO2-lipid A. Phosphatidylethanolamine + 1-Dephospho-KDO2-lipid A <=> Diacylglycerol + 1-PEtN-KDO2-lipid A (R12202, EC 2.7.8.43). Catalysed by lipid A ethanolaminephosphotransferase: eptA (IP581_06985), IP581_12680.
* L-Serine <=> Pyruvate. L-Serine <=> Pyruvate + Ammonia (R00220, EC 4.3.1.17, 4.3.1.19). Catalysed by L-serine dehydratase: IP581_04360, sdaA (IP581_13350); threonine dehydratase: ilvA.
* 3-Aminopropanal <=> beta-Alanine. 3-Aminopropanal + NAD+ + H2O <=> beta-Alanine + NADH + H+ (R00904, EC 1.2.1.3). Catalysed by aldehyde dehydrogenase (NAD+): IP581_10820.
* 8-Amino-7-(carboxyamino)nonanoate <=> Dethiobiotin. 8-Amino-7-(carboxyamino)nonanoate + ATP <=> Dethiobiotin + ADP + Orthophosphate (R12934, EC 6.3.3.3). Catalysed by dethiobiotin synthetase: bioD.
* Decaprenol phosphate + UDP-N-acetyl-D-glucosamine <=> GlcNAc-pyrophosphoryldecaprenol. UDP-N-acetyl-D-glucosamine + Decaprenol phosphate <=> UMP + GlcNAc-pyrophosphoryldecaprenol (R12075, EC 2.7.8.35). Catalysed by UDP-GlcNAc:undecaprenyl-phosphate/decaprenyl-phosphate GlcNAc-1-phosphate transferase: wecA (IP581_00735).
* S-Adenosyl-L-methionine <=> S-Adenosyl-L-homocysteine. S-Adenosyl-L-methionine + DNA cytosine <=> S-Adenosyl-L-homocysteine + 5-Methylcytosine in DNA (R04858, EC 2.1.1.37). Catalysed by DNA (cytosine-5)-methyltransferase 1: IP581_17790.
* 1D-myo-Inositol 3-phosphate <=> myo-Inositol. 1D-myo-Inositol 3-phosphate + H2O <=> myo-Inositol + Orthophosphate (R01187, EC 3.1.3.25). Catalysed by myo-inositol-1(or 4)-monophosphatase: IP581_01615, suhB (IP581_16835).
* Glycerone <=> Glycerone phosphate. ATP + Glycerone <=> ADP + Glycerone phosphate (R01011, EC 2.7.1.29). Catalysed by glycerone kinase: IP581_02660.
* L-Arginine <=> Agmatine. L-Arginine <=> Agmatine + CO2 (R00566, EC 4.1.1.19). Catalysed by arginine decarboxylase: speA (IP581_19170).
* N4-Acetylaminobutanal <=> 4-Acetamidobutanoate. N4-Acetylaminobutanal + NAD+ + H2O <=> 4-Acetamidobutanoate + NADH + H+ (R05050, EC 1.2.1.3). Catalysed by aldehyde dehydrogenase (NAD+): IP581_10820.
* Putrescine <=> gamma-L-Glutamylputrescine. ATP + L-Glutamate + Putrescine <=> ADP + Orthophosphate + gamma-L-Glutamylputrescine (R07414, EC 6.3.1.11). Catalysed by gamma-glutamylputrescine synthase: IP581_16080.
* Serotonin <=> N-Acetylserotonin. Acetyl-CoA + Serotonin <=> CoA + N-Acetylserotonin (R02911, EC 2.3.1.87). Catalysed by aralkylamine N-acetyltransferase: IP581_16390.
* 6-Phospho-D-gluconate <=> 2-Dehydro-3-deoxy-6-phospho-D-gluconate. 6-Phospho-D-gluconate <=> 2-Dehydro-3-deoxy-6-phospho-D-gluconate + H2O (R02036, EC 4.2.1.12). Catalysed by phosphogluconate dehydratase: edd (IP581_13545).
* (S)-Malate <=> Pyruvate + CO2. (S)-Malate + NADP+ <=> Pyruvate + CO2 + NADPH + H+ (R00216, EC 1.1.1.40). Catalysed by malate dehydrogenase (oxaloacetate-decarboxylating)(NADP+): maeB (IP581_16340).
* sn-Glycerol 3-phosphate <=> 1-Acyl-sn-glycerol 3-phosphate. sn-Glycerol 3-phosphate + Acyl-CoA <=> 1-Acyl-sn-glycerol 3-phosphate + CoA (R00851, EC 2.3.1.15). Catalysed by glycerol-3-phosphate O-acyltransferase: plsB (IP581_01445).
* 1-Acyl-sn-glycerol 3-phosphate <=> Phosphatidate. Phosphatidate + CoA <=> 1-Acyl-sn-glycerol 3-phosphate + Acyl-CoA (R02241, EC 2.3.1.51). Catalysed by 1-acyl-sn-glycerol-3-phosphate acyltransferase: plsC (IP581_19650).
* 2,5-Dioxopentanoate <=> 2-Oxoglutarate. 2,5-Dioxopentanoate + NADP+ + H2O <=> 2-Oxoglutarate + NADPH + H+ (R00264, EC 1.2.1.3). Catalysed by aldehyde dehydrogenase (NAD+): IP581_10820.
* (S)-1-Pyrroline-5-carboxylate <=> L-Proline. L-Proline + NAD+ <=> (S)-1-Pyrroline-5-carboxylate + NADH + H+ (R01248, EC 1.5.1.2). Catalysed by pyrroline-5-carboxylate reductase: proC.
* 1,6-Anhydro-N-acetyl-beta-muramate <=> N-Acetylmuramic acid 6-phosphate. ATP + 1,6-Anhydro-N-acetyl-beta-muramate + H2O <=> ADP + N-Acetylmuramic acid 6-phosphate (R12755, EC 2.7.1.170). Catalysed by anhydro-N-acetylmuramic acid kinase: anmK (IP581_10230).
* Prephenate <=> L-Arogenate. Oxaloacetate + L-Arogenate <=> L-Aspartate + Prephenate (R01731, EC 2.6.1.57). Catalysed by aromatic-amino-acid transaminase: tyrB.
* L-Ornithine <=> D-Ornithine (R00672, EC 5.1.1.10). Catalysed by amino-acid racemase: IP581_18705.
* L-Arogenate <=> L-Phenylalanine. L-Arogenate <=> L-Phenylalanine + H2O + CO2 (R00691, EC 4.2.1.51). Catalysed by chorismate mutase / prephenate dehydratase: pheA.
* N-Acetyl-D-glucosamine <=> N-Acetyl-D-glucosamine 6-phosphate. ATP + N-Acetyl-D-glucosamine <=> ADP + N-Acetyl-D-glucosamine 6-phosphate (R01201, EC 2.7.1.59). Catalysed by N-acetylglucosamine kinase: nagK (IP581_09080).
* L-Ornithine <=> Putrescine. L-Ornithine <=> Putrescine + CO2 (R00670, EC 4.1.1.17). Catalysed by ornithine decarboxylase: IP581_19355.
* Nitrite <=> Ammonia. Ammonia + 3 NADP+ + 2 H2O <=> Nitrite + 3 NADPH + 3 H+ (R00789, EC 1.7.1.4). Catalysed by nitrite reductase [NAD(P)H]: nirD.
* UDP-glucuronate <=> UDP-D-galacturonate (R01385, EC 5.1.3.6). Catalysed by UDP-glucuronate 4-epimerase: IP581_14525.
* UDP-alpha-D-galactose <=> UDP-alpha-D-galactofuranose (R00505, EC 5.4.99.9). Catalysed by UDP-galactopyranose mutase: glf (IP581_14545).
* Hexadecanoic acid <=> Palmitoyl-CoA. ATP + Hexadecanoic acid + CoA <=> AMP + Palmitoyl-CoA + Diphosphate (R01280, EC 6.2.1.3). Catalysed by long-chain-fatty-acid---CoA ligase: fadD (IP581_13310).

The pathway described above: Metabolic pathways - Kosakonia pseudosacchari
KEGG pathway kpse01100
